Pathway: Glutathione metabolism - Francisella sp. LA112445
KEGG pathway frl00480
Organism: Francisella sp. LA112445 (Prokaryotes > Bacteria > other Gammaproteobacteria > Francisella)
Genes are placed on KEGG's reference pathway by orthology. The organism may not use every step.
Class: Metabolism > Metabolism of other amino acids

[Glutathione biosynthesis, glutamate => glutathione (module M00118, complete in this genome)]
(1) L-Glutamate => gamma-L-Glutamyl-L-cysteine. ATP + L-Glutamate + L-Cysteine <=> ADP + Orthophosphate + gamma-L-Glutamyl-L-cysteine (R00894, EC 6.3.2.2). Catalysed by glutamate---cysteine ligase: gshA (FIP56_01435).
(2) gamma-L-Glutamyl-L-cysteine => Glutathione. ATP + gamma-L-Glutamyl-L-cysteine + Glycine <=> ADP + Orthophosphate + Glutathione (R00497, EC 6.3.2.3). Catalysed by glutathione synthase: gshB (FIP56_05455).

[Further reactions]
- 5-Oxoproline => L-Glutamate. ATP + 5-Oxoproline + 2 H2O <=> ADP + Orthophosphate + L-Glutamate (R00251, EC 3.5.2.9). Catalysed by 5-oxoprolinase (ATP-hydrolysing) subunit B: FIP56_00345.
- NADPH + Glutathione disulfide => NADP+ + Glutathione. 2 Glutathione + NADP+ <=> Glutathione disulfide + NADPH + H+ (R00115, EC 1.8.1.7). Catalysed by glutathione reductase (NADPH): gorA (FIP56_05660).
- Glutathione => Glutathione disulfide. Hydrogen peroxide + 2 Glutathione <=> Glutathione disulfide + 2 H2O (R00274, EC 1.11.1.9). Catalysed by glutathione peroxidase: FIP56_06360.
- Glutathione => Cys-Gly + L-Glutamate. Glutathione + H2O <=> Cys-Gly + L-Glutamate (R00494, EC 3.4.19.13). Catalysed by gamma-glutamyltranspeptidase / glutathione hydrolase: ggt (FIP56_06645).
- Cys-Gly => Glycine + L-Cysteine. Cys-Gly + H2O <=> L-Cysteine + Glycine (R00899, EC 3.4.11.1, 3.4.11.2). Catalysed by leucyl aminopeptidase: FIP56_06190, FIP56_07105; aminopeptidase N: pepN (FIP56_10220).
- Glutathione + L-Amino acid => (5-L-Glutamyl)-L-amino acid + Cys-Gly. Glutathione + L-Amino acid <=> Cys-Gly + (5-L-Glutamyl)-L-amino acid (R01262, EC 2.3.2.2). Catalysed by gamma-glutamyltranspeptidase / glutathione hydrolase: ggt.
- R-S-Glutathione => R-S-Cysteinylglycine + L-Glutamate. R-S-Glutathione + H2O <=> R-S-Cysteinylglycine + L-Glutamate (R03916, EC 2.3.2.2). Catalysed by gamma-glutamyltranspeptidase / glutathione hydrolase: ggt.
- R-S-Cysteinylglycine => S-Substituted L-cysteine + Glycine. R-S-Cysteinylglycine + H2O <=> S-Substituted L-cysteine + Glycine (R04951, EC 3.4.11.1, 3.4.11.2). Catalysed by leucyl aminopeptidase: FIP56_06190, FIP56_07105; aminopeptidase N: pepN.
- NADP+ => NADPH. Isocitrate + NADP+ <=> 2-Oxoglutarate + CO2 + NADPH + H+ (R00267, EC 1.1.1.42). Catalysed by isocitrate dehydrogenase: FIP56_02690.

[Modules complete in this genome]
- Glutathione biosynthesis, glutamate => glutathione (M00118)
